Citrate cycle (TCA cycle) - Shigella flexneri 8401 (serotype 5b)
KEGG pathway sfv00020
Organism: Shigella flexneri 8401 (serotype 5b) (Prokaryotes > Bacteria > Enterobacteria > Shigella)
Projected from a reference pathway through KEGG orthologs, so not all of it need apply to this organism.
Class: Metabolism > Carbohydrate metabolism

The citrate cycle (TCA cycle, Krebs cycle) is an important aerobic pathway for the final steps of the oxidation of carbohydrates and fatty acids. The cycle starts with acetyl-CoA, the activated form of acetate, derived from glycolysis and pyruvate oxidation for carbohydrates and from beta oxidation of fatty acids. The two-carbon acetyl group in acetyl-CoA is transferred to the four-carbon compound of oxaloacetate to form the six-carbon compound of citrate. In a series of reactions two carbons in citrate are oxidized to CO2 and the reaction pathway supplies NADH for use in the oxidative phosphorylation and other metabolic processes. The pathway also supplies important precursor metabolites including 2-oxoglutarate. At the end of the cycle the remaining four-carbon part is transformed back to oxaloacetate. According to the genome sequence data, many organisms seem to lack genes for the full cycle, but contain genes for specific segments.

[Citrate cycle (TCA cycle, Krebs cycle) (module M00009, complete in this genome)]
1. Acetyl-CoA + Oxaloacetate <=> Citrate. Citrate + CoA <=> Acetyl-CoA + H2O + Oxaloacetate (R00351, EC 2.3.3.1). Catalysed by citrate synthase: gltA (SFV_0615).
2. Citrate <=> Isocitrate. Citrate <=> cis-Aconitate + H2O (R01325, EC 4.2.1.3). Catalysed by aconitate hydratase: acnA (SFV_1289); aconitate hydratase 2 / 2-methylisocitrate dehydratase: acnB (SFV_0109). Then: Isocitrate <=> cis-Aconitate + H2O (R01900, EC 4.2.1.3). Catalysed by aconitate hydratase: acnA; aconitate hydratase 2 / 2-methylisocitrate dehydratase: acnB. Alternatively: Citrate <=> Isocitrate (R01324, EC 4.2.1.3). Catalysed by aconitate hydratase: acnA; aconitate hydratase 2 / 2-methylisocitrate dehydratase: acnB.
3. Isocitrate => 2-Oxoglutarate. Isocitrate + NADP+ <=> Oxalosuccinate + NADPH + H+ (R01899, EC 1.1.1.42). Catalysed by isocitrate dehydrogenase: icdA (SFV_1171). Then: Oxalosuccinate <=> 2-Oxoglutarate + CO2 (R00268, EC 1.1.1.42). Catalysed by isocitrate dehydrogenase: icdA. Alternatively: Isocitrate + NADP+ <=> 2-Oxoglutarate + CO2 + NADPH + H+ (R00267, EC 1.1.1.42). Catalysed by isocitrate dehydrogenase: icdA.
4. 2-Oxoglutarate + Enzyme N6-(lipoyl)lysine => [Dihydrolipoyllysine-residue succinyltransferase] S-succinyldihydrolipoyllysine. 2-Oxoglutarate + Thiamin diphosphate <=> 3-Carboxy-1-hydroxypropyl-ThPP + CO2 (R00621, EC 1.2.4.2). Catalysed by 2-oxoglutarate dehydrogenase E1 component: sucA (SFV_0610). Then: 3-Carboxy-1-hydroxypropyl-ThPP + Enzyme N6-(lipoyl)lysine <=> [Dihydrolipoyllysine-residue succinyltransferase] S-succinyldihydrolipoyllysine + Thiamin diphosphate (R03316, EC 1.2.4.2). Catalysed by 2-oxoglutarate dehydrogenase E1 component: sucA. Alternatively: 2-Oxoglutarate + Enzyme N6-(lipoyl)lysine <=> [Dihydrolipoyllysine-residue succinyltransferase] S-succinyldihydrolipoyllysine + CO2 (R01700, EC 1.2.4.2). Catalysed by 2-oxoglutarate dehydrogenase E1 component: sucA.
5. [Dihydrolipoyllysine-residue succinyltransferase] S-succinyldihydrolipoyllysine <=> Succinyl-CoA + Enzyme N6-(dihydrolipoyl)lysine. Succinyl-CoA + Enzyme N6-(dihydrolipoyl)lysine <=> CoA + [Dihydrolipoyllysine-residue succinyltransferase] S-succinyldihydrolipoyllysine (R02570, EC 2.3.1.61). Catalysed by 2-oxoglutarate dehydrogenase E2 component (dihydrolipoamide succinyltransferase): sucB (SFV_0609).
6. Enzyme N6-(dihydrolipoyl)lysine <=> Enzyme N6-(lipoyl)lysine. Enzyme N6-(dihydrolipoyl)lysine + NAD+ <=> Enzyme N6-(lipoyl)lysine + NADH + H+ (R07618, EC 1.8.1.4). Catalysed by dihydrolipoyl dehydrogenase: lpdA (SFV_0107).
7. Succinyl-CoA <=> Succinate. ATP + Succinate + CoA <=> ADP + Orthophosphate + Succinyl-CoA (R00405, EC 6.2.1.5). Catalysed by succinyl-CoA synthetase alpha subunit: sucD (SFV_0607); succinyl-CoA synthetase beta subunit: sucC (SFV_0608).
8. Succinate <=> Fumarate. Quinone + Succinate <=> Hydroquinone + Fumarate (R02164, EC 1.3.5.1). Catalysed by succinate dehydrogenase flavoprotein subunit: sdhA (SFV_0612); succinate dehydrogenase iron-sulfur subunit: sdhB (SFV_0611); succinate dehydrogenase cytochrome b subunit: sdhC (SFV_0614); succinate dehydrogenase membrane anchor subunit: sdhD (SFV_0613); succinate dehydrogenase flavoprotein subunit: frdA (SFV_4313); succinate dehydrogenase iron-sulfur subunit: frdB (SFV_4312); succinate dehydrogenase subunit C: frdC (SFV_4311); succinate dehydrogenase subunit D: frdD (SFV_4310).
9. Fumarate <=> (S)-Malate. (S)-Malate <=> Fumarate + H2O (R01082, EC 4.2.1.2). Catalysed by fumarate hydratase D: SFV_1697; fumarate hydratase, class I: fumA (SFV_1628), fumB (SFV_4108); fumarate hydratase, class II: fumC (SFV_1627); fumarate hydratase E: yggD (SFV_2981).
10. (S)-Malate <=> Oxaloacetate. (S)-Malate + NAD+ <=> Oxaloacetate + NADH + H+ (R00342, EC 1.1.1.37). Catalysed by malate dehydrogenase: mdh (SFV_3263).

[Pyruvate oxidation, pyruvate => acetyl-CoA (module M00307, complete in this genome)]
1. Pyruvate + Thiamin diphosphate => 2-(alpha-Hydroxyethyl)thiamine diphosphate. Pyruvate + Thiamin diphosphate <=> 2-(alpha-Hydroxyethyl)thiamine diphosphate + CO2 (R00014, EC 1.2.4.1). Catalysed by pyruvate dehydrogenase E1 component: aceE (SFV_0105).
2. 2-(alpha-Hydroxyethyl)thiamine diphosphate + Enzyme N6-(lipoyl)lysine <=> [Dihydrolipoyllysine-residue acetyltransferase] S-acetyldihydrolipoyllysine + Thiamin diphosphate (R03270, EC 1.2.4.1). Catalysed by pyruvate dehydrogenase E1 component: aceE.
3. [Dihydrolipoyllysine-residue acetyltransferase] S-acetyldihydrolipoyllysine <=> Acetyl-CoA + Enzyme N6-(dihydrolipoyl)lysine. Acetyl-CoA + Enzyme N6-(dihydrolipoyl)lysine <=> CoA + [Dihydrolipoyllysine-residue acetyltransferase] S-acetyldihydrolipoyllysine (R02569, EC 2.3.1.12). Catalysed by pyruvate dehydrogenase E2 component (dihydrolipoyllysine-residue acetyltransferase): aceF (SFV_0106).
Alternative to steps 1-3: Pyruvate => Acetyl-CoA. Pyruvate + CoA + NAD+ <=> Acetyl-CoA + CO2 + NADH + H+ (R00209, EC 1.2.1.104). Catalysed by pyruvate dehydrogenase E1 component: aceE; dihydrolipoyl dehydrogenase: lpdA; pyruvate dehydrogenase E2 component (dihydrolipoyllysine-residue acetyltransferase): aceF. Alternatively: 2 Reduced ferredoxin + Acetyl-CoA + CO2 + 2 H+ <=> 2 Oxidized ferredoxin + Pyruvate + CoA (R01196, EC 1.2.7.1). Catalysed by pyruvate-ferredoxin/flavodoxin oxidoreductase: ydbK (SFV_1811). Alternatively: Pyruvate + CoA + Oxidized flavodoxin <=> Acetyl-CoA + CO2 + Reduced flavodoxin (R10866, EC 1.2.8.1). Catalysed by pyruvate-ferredoxin/flavodoxin oxidoreductase: ydbK.
4. Enzyme N6-(dihydrolipoyl)lysine <=> Enzyme N6-(lipoyl)lysine. Reaction R07618 (lpdA), as in step 6 of module M00009.

[Further reactions]
Oxaloacetate => Phosphoenolpyruvate. ATP + Oxaloacetate <=> ADP + Phosphoenolpyruvate + CO2 (R00341, EC 4.1.1.49). Catalysed by phosphoenolpyruvate carboxykinase (ATP): pckA (SFV_3408).

[Compounds on the reference map, across all species]
Pyruvate; Acetyl-CoA; 2-Oxoglutarate; Oxaloacetate; Succinate; Thiamin diphosphate; Phosphoenolpyruvate; Succinyl-CoA; Fumarate; (S)-Malate; Citrate; Isocitrate; cis-Aconitate; 2-(alpha-Hydroxyethyl)thiamine diphosphate; Oxalosuccinate; 3-Carboxy-1-hydroxypropyl-ThPP; Enzyme N6-(lipoyl)lysine; Enzyme N6-(dihydrolipoyl)lysine; [Dihydrolipoyllysine-residue succinyltransferase] S-succinyldihydrolipoyllysine; [Dihydrolipoyllysine-residue acetyltransferase] S-acetyldihydrolipoyllysine

[Modules complete in this genome]
Citrate cycle, first carbon oxidation, oxaloacetate => 2-oxoglutarate (M00010)
Citrate cycle, second carbon oxidation, 2-oxoglutarate => oxaloacetate (M00011)
Gluconeogenesis, oxaloacetate => fructose-6P (M00003)
Citrate cycle (TCA cycle, Krebs cycle) (M00009)
Pyruvate oxidation, pyruvate => acetyl-CoA (M00307)

[Related pathways]
Glycolysis / Gluconeogenesis; Ascorbate and aldarate metabolism; Fatty acid biosynthesis; Fatty acid degradation; Oxidative phosphorylation; Arginine biosynthesis; Alanine, aspartate and glutamate metabolism; Valine, leucine and isoleucine degradation; Tyrosine metabolism; D-Amino acid metabolism; Glyoxylate and dicarboxylate metabolism
